Methane metabolism - Rhodococcus pyridinivorans TG9
KEGG pathway rby00680
Organism: Rhodococcus pyridinivorans TG9 (Prokaryotes > Bacteria > Actinomycetota > Rhodococcus)
Projected from a reference pathway through KEGG orthologs, so not all of it need apply to this organism.
Class: Metabolism > Energy metabolism

[Serine biosynthesis, glycerate-3P => serine (module M00020, complete in this genome)]
1. 3-Phospho-D-glycerate => 3-Phosphonooxypyruvate. 3-Phospho-D-glycerate + NAD+ <=> 3-Phosphonooxypyruvate + NADH + H+ (R01513, EC 1.1.1.95). Catalysed by D-3-phosphoglycerate dehydrogenase / 2-oxoglutarate reductase: CEJ39_17635.
2. 3-Phosphonooxypyruvate => O-Phospho-L-serine. O-Phospho-L-serine + 2-Oxoglutarate <=> 3-Phosphonooxypyruvate + L-Glutamate (R04173, EC 2.6.1.52). Catalysed by phosphoserine aminotransferase: CEJ39_07140.
3. O-Phospho-L-serine => L-Serine. O-Phospho-L-serine + H2O <=> L-Serine + Orthophosphate (R00582, EC 3.1.3.3). Catalysed by phosphoserine phosphatase: serB (CEJ39_17880).

[F420 biosynthesis, archaea (module M00378, partly present)]
1. 5-Amino-6-(1-D-ribitylamino)uracil => 5-Amino-5-(4-hydroxybenzyl)-6-(D-ribitylimino)-5,6-dihydrouracil. 5-Amino-6-(1-D-ribitylamino)uracil + L-Tyrosine + S-Adenosyl-L-methionine <=> 5-Amino-5-(4-hydroxybenzyl)-6-(D-ribitylimino)-5,6-dihydrouracil + Iminoglycine + L-Methionine + 5'-Deoxyadenosine (R12161, EC 2.5.1.147). Catalysed by FO synthase: fbiC (CEJ39_09030).
2. 5-Amino-5-(4-hydroxybenzyl)-6-(D-ribitylimino)-5,6-dihydrouracil => 7,8-Didemethyl-8-hydroxy-5-deazariboflavin. 5-Amino-5-(4-hydroxybenzyl)-6-(D-ribitylimino)-5,6-dihydrouracil + S-Adenosyl-L-methionine <=> 7,8-Didemethyl-8-hydroxy-5-deazariboflavin + Ammonia + L-Methionine + 5'-Deoxyadenosine (R12162, EC 4.3.1.32). Catalysed by FO synthase: fbiC.
3. New starting compound: (2S)-2-Phospholactate => (2S)-Lactyl-2-diphospho-5'-guanosine. (2S)-2-Phospholactate + GTP <=> (2S)-Lactyl-2-diphospho-5'-guanosine + Diphosphate (R09397, EC 2.7.7.68). Catalysed by 2-phospho-L-lactate/phosphoenolpyruvate guanylyltransferase: cofC (CEJ39_17560).
4. (2S)-Lactyl-2-diphospho-5'-guanosine + 7,8-Didemethyl-8-hydroxy-5-deazariboflavin => Coenzyme F420-0. 7,8-Didemethyl-8-hydroxy-5-deazariboflavin + (2S)-Lactyl-2-diphospho-5'-guanosine <=> Coenzyme F420-0 + GMP (R09398, EC 2.7.8.28). Catalysed by LPPG:FO 2-phospho-L-lactate transferase: CEJ39_18575.
5. Coenzyme F420-0 => Coenzyme F420-1. Coenzyme F420-0 + GTP + L-Glutamate <=> Coenzyme F420-1 + GDP + Orthophosphate (R09399, EC 6.3.2.31). Catalysed by dehydro coenzyme F420 reductase / coenzyme F420-0:L-glutamate ligase / coenzyme F420-1:gamma-L-glutamate ligase: CEJ39_18580.
6. Coenzyme F420-1 => Coenzyme F420. Coenzyme F420-1 + GTP + L-Glutamate <=> Coenzyme F420 + GDP + Orthophosphate (R09400, EC 6.3.2.34). Catalysed by dehydro coenzyme F420 reductase / coenzyme F420-0:L-glutamate ligase / coenzyme F420-1:gamma-L-glutamate ligase: CEJ39_18580.

[Formaldehyde assimilation, ribulose monophosphate pathway (module M00345, partly present)]
1. D-Ribulose 5-phosphate + Formaldehyde => D-arabino-Hex-3-ulose 6-phosphate. Reaction R05338. No gene is listed for this step.
2. D-arabino-Hex-3-ulose 6-phosphate => D-Fructose 6-phosphate. Reaction R05339. No gene is listed for this step.
3. D-Fructose 6-phosphate => D-Fructose 1,6-bisphosphate. ATP + D-Fructose 6-phosphate <=> ADP + D-Fructose 1,6-bisphosphate (R00756, EC 2.7.1.11). Catalysed by 6-phosphofructokinase 2: CEJ39_13165; ATP-dependent phosphofructokinase / diphosphate-dependent phosphofructokinase: CEJ39_17690.
4. D-Fructose 1,6-bisphosphate <=> D-Glyceraldehyde 3-phosphate. D-Fructose 1,6-bisphosphate <=> Glycerone phosphate + D-Glyceraldehyde 3-phosphate (R01068, EC 4.1.2.13). Catalysed by fructose-bisphosphate aldolase, class II: CEJ39_21390.

[Further reactions]
  Glycine => L-Serine. 5,10-Methylenetetrahydrofolate + Glycine + H2O <=> Tetrahydrofolate + L-Serine (R00945, EC 2.1.2.1). Catalysed by glycine hydroxymethyltransferase: CEJ39_08335.
  2-Phospho-D-glycerate <=> Phosphoenolpyruvate. 2-Phospho-D-glycerate <=> Phosphoenolpyruvate + H2O (R00658, EC 4.2.1.11). Catalysed by enolase 1/2/3: CEJ39_08170.
  Phosphoenolpyruvate => Oxaloacetate. Orthophosphate + Oxaloacetate <=> H2O + Phosphoenolpyruvate + CO2 (R00345, EC 4.1.1.31). Catalysed by phosphoenolpyruvate carboxylase: CEJ39_13245.
  Acetate <=> Acetyl phosphate. ATP + Acetate <=> ADP + Acetyl phosphate (R00315, EC 2.7.2.1). Catalysed by acetate kinase: CEJ39_21040.
  Acetyl phosphate <=> Acetyl-CoA. Acetyl-CoA + Orthophosphate <=> CoA + Acetyl phosphate (R00230, EC 2.3.1.8). Catalysed by phosphate acetyltransferase: CEJ39_21045.
  Acetate <=> Acetyl-CoA. ATP + Acetate + CoA <=> AMP + Diphosphate + Acetyl-CoA (R00235, EC 6.2.1.1). Catalysed by acetyl-CoA synthetase: acs (CEJ39_04870), CEJ39_11950.
  D-Fructose 1,6-bisphosphate => D-Fructose 6-phosphate. D-Fructose 1,6-bisphosphate + H2O <=> D-Fructose 6-phosphate + Orthophosphate (R00762, EC 3.1.3.11). Catalysed by fructose-1,6-bisphosphatase II: glpX (CEJ39_08400).
  L-Serine => 5,10-Methylenetetrahydromethanopterin. L-Serine + 5,6,7,8-Tetrahydromethanopterin <=> 5,10-Methylenetetrahydromethanopterin + Glycine + H2O (R09099, EC 2.1.2.1). Catalysed by glycine hydroxymethyltransferase: CEJ39_08335.
  2-Phospho-D-glycerate <=> 3-Phospho-D-glycerate (R01518, EC 5.4.2.11). Catalysed by 2,3-bisphosphoglycerate-dependent phosphoglycerate mutase: CEJ39_20335.
  Phosphoenolpyruvate => Enolpyruvoyl-2-diphospho-5'-guanosine. Phosphoenolpyruvate + GTP <=> Enolpyruvoyl-2-diphospho-5'-guanosine + Diphosphate (R12646, EC 2.7.7.105). Catalysed by 2-phospho-L-lactate/phosphoenolpyruvate guanylyltransferase: cofC.
  Enolpyruvoyl-2-diphospho-5'-guanosine + 7,8-Didemethyl-8-hydroxy-5-deazariboflavin => Dehydro coenzyme F420-0. Enolpyruvoyl-2-diphospho-5'-guanosine + 7,8-Didemethyl-8-hydroxy-5-deazariboflavin <=> GMP + Dehydro coenzyme F420-0 (R12648, EC 2.7.8.28). Catalysed by LPPG:FO 2-phospho-L-lactate transferase: CEJ39_18575.
  Dehydro coenzyme F420-0 => Coenzyme F420-0. Coenzyme F420-0 + FMN <=> Dehydro coenzyme F420-0 + Reduced FMN (R12720, EC 1.3.8.17). Catalysed by dehydro coenzyme F420 reductase / coenzyme F420-0:L-glutamate ligase / coenzyme F420-1:gamma-L-glutamate ligase: CEJ39_18580.
  Formate => CO2. Formate + NAD+ <=> H+ + CO2 + NADH (R00519, EC 1.17.1.9). Catalysed by formate dehydrogenase major subunit: CEJ39_10970, CEJ39_10975; formate dehydrogenase iron-sulfur subunit: CEJ39_10965.
  Pyruvate => Phosphoenolpyruvate. ATP + Pyruvate + H2O <=> AMP + Phosphoenolpyruvate + Orthophosphate (R00199, EC 2.7.9.2). Catalysed by pyruvate, water dikinase: CEJ39_15825.
  Methylamine => Formaldehyde. Methylamine + H2O + 2 Amicyanin <=> Formaldehyde + Ammonia + 2 Reduced amicyanin + 2 H+ (R00606, EC 1.4.9.1). Catalysed by methylamine dehydrogenase light chain: CEJ39_03535.
  Formaldehyde => Formate + Methanol. 2 Formaldehyde + H2O <=> Formate + Methanol (R00614, EC 1.2.98.1). Catalysed by formaldehyde dismutase / methanol dehydrogenase: mdo (CEJ39_19735).
  S-(Hydroxymethyl)glutathione => S-Formylglutathione. S-(Hydroxymethyl)glutathione + NAD+ <=> S-Formylglutathione + NADH + H+ (R06983, EC 1.1.1.284). Catalysed by S-(hydroxymethyl)glutathione dehydrogenase / alcohol dehydrogenase: CEJ39_17035.
  Methylamine => N-Methyl-L-glutamate. Methylamine + L-Glutamate <=> Ammonia + N-Methyl-L-glutamate (R01586, EC 2.1.1.21). Catalysed by methylamine---glutamate N-methyltransferase subunit A: CEJ39_11285; methylamine---glutamate N-methyltransferase subunit B: CEJ39_11280; methylamine---glutamate N-methyltransferase subunit C: CEJ39_11275.
  Trimethylamine => Trimethylamine N-oxide. Trimethylamine + NADPH + H+ + Oxygen <=> Trimethylamine N-oxide + NADP+ + H2O (R05623, EC 1.14.13.148). Catalysed by trimethylamine monooxygenase: CEJ39_10890.

[Modules complete in this genome]
  Serine biosynthesis, glycerate-3P => serine (M00020)
